AGORA2 Escherichia coli EC4448: Vitamin B2 metabolism
Organism: Escherichia coli EC4448
15 reactions and 20 genes.

1. 3,4-Dihydroxy-2-butanone-4-phosphate synthase (DB4PS), EC 4.1.99.12
   D-ribulose 5-phosphate(2-) → 3,4-dihydroxy-2-butanone 4-phosphate + Formate + H+  (cytosol)
   Genes: 1005534.3.3886_6.peg

2. riboflavin synthase (RBFSa), EC 2.5.1.9
   4-(1-D-Ribitylamino)-5-aminouracil + 3,4-dihydroxy-2-butanone 4-phosphate → 6,7-Dimethyl-8-(1-D-ribityl)lumazine + 2 H2O + phosphate  (cytosol)
   Genes: 1005534.3.597_8.peg

3. riboflavin synthase (RBFSb), EC 2.5.1.9
   2 6,7-Dimethyl-8-(1-D-ribityl)lumazine → 4-(1-D-Ribitylamino)-5-aminouracil + Riboflavin  (cytosol)
   Genes: 1005534.3.2239_10.peg

4. Riboflavin Kinase (RBFK), EC 2.7.1.26
   ATP + Riboflavin → ADP + FMN + H+  (cytosol)
   Genes: 1005534.3.158_19_17.peg

5. Acid Phosphatase (FMN) (ACP1_FMN_), EC 3.1.3.2
   FMN + H2O → phosphate + Riboflavin  (cytosol)
   Genes: WP_000985542.1 or WP_000114286.1

6. FMN Adenylyltransferase (FMNAT), EC 2.7.7.2
   ATP + FMN + H+ → FAD + Diphosphate  (cytosol)
   Genes: 1005534.3.158_19_17.peg

7. FMN reductase (FMNRx), EC 1.5.1.29
   FMN + H+ + NADH → Reduced FMN + NAD+  (cytosol)
   Genes: WP_001028088.1 or ECEC4448_RS06235

8. diaminohydroxyphosphoribosylaminopryrimidine deaminase (25drapp) (DHPPDA2), EC 3.5.4.26
   2,5-Diamino-6-(ribosylamino)-4-(3H)-pyrimidinone 5-phosphate + H2O + H+ → 5-Amino-6-(5-phosphoribosylamino)uracil + Ammonium  (cytosol)
   Genes: 1005534.3.596_2_5.peg

9. 5-amino-6-(5-phosphoribosylamino)uracil reductase (APRAUR), EC 1.1.1.193
   5-Amino-6-(5-phosphoribosylamino)uracil + H+ + NADPH → 5-Amino-6-(5-phosphoribitylamino)uracil + NADP+  (cytosol)
   Genes: 1005534.3.596_2_5.peg

10. pyrimidine phosphatase (PMDPHT), EC 3.1.3.-
   5-Amino-6-(5-phosphoribitylamino)uracil + H2O → 4-(1-D-Ribitylamino)-5-aminouracil + phosphate  (cytosol)
   Genes: WP_001302045.1

11. Ferroxidase (FERO), EC 1.16.3.1
   4 Fe2+ + 4 H+ + O2 → 4 Fe3+ + 2 H2O  (cytosol)
   Genes: ECEC4448_RS05530

12. GTP cyclohydrolase II (GTPCII), EC 3.5.4.25
   GTP + 3 H2O → 2,5-Diamino-6-hydroxy-4-(5-phosphoribosylamino)-pyrimidine + Formate + 2 H+ + Diphosphate  (cytosol)
   Genes: 1005534.3.1852.peg

13. diaminohydroxyphosphoribosylaminopyrimidine deaminase (DHPPDA), EC 3.5.4.26
   2,5-Diamino-6-hydroxy-4-(5-phosphoribosylamino)-pyrimidine + H2O + H+ → 5-Amino-6-(5-phosphoribosylamino)uracil + Ammonium  (cytosol)
   Genes: (ECEC4448_RS03215 and ECEC4448_RS03215) or (ECEC4448_RS20395 or WP_012779384.1)

14. GTP diphosphokinase (GTPDPK), EC 2.7.6.5
   ATP + GTP → AMP + Guanosine 3-diphosphate 5-triphosphate + H+  (cytosol)
   Genes: ECEC4448_RS19785 or ECEC4448_RS24475 or WP_000226815.1

15. 5-Nucleotidase (dTMP) (NTD5_a), EC 3.1.3.35, 3.1.3.5, 3.1.3.89
   H2O + NMN → phosphate + N-Ribosylnicotinamide  (cytosol)
   Genes: ECEC4448_RS03555 or ECEC4448_RS27040

Genes: WP_000985542.1, WP_000114286.1, 1005534.3.596_2_5.peg, 1005534.3.3886_6.peg, ECEC4448_RS03215, ECEC4448_RS20395, WP_012779384.1, ECEC4448_RS05530, 1005534.3.158_19_17.peg, WP_001028088.1, ECEC4448_RS06235, 1005534.3.1852.peg, ECEC4448_RS19785, ECEC4448_RS24475, WP_000226815.1, ECEC4448_RS03555, ECEC4448_RS27040, WP_001302045.1, 1005534.3.597_8.peg, 1005534.3.2239_10.peg